De Novo Triacylglycerol Biosynthesis TG(20:2(11Z,14Z)/18:1(9Z)/22:5(7Z,10Z,13Z,16Z,19Z)) (SMP0034602, PW035504)

Organism: Homo sapiens
Category: Metabolic

Summary:
A triglyceride (TG, triacylglycerol, TAG, or triacylglyceride) is an ester derived from glycerol and three fatty acids. Triglycerides are the main constituents of body fat in humans and other animals, as well as vegetable fat. They are also present in the blood to enable the bidirectional transference of adipose fat and blood glucose from the liver, and are a major component of human skin oils. (Wikipedia) De novo biosynthesis of triglycerides is also known as the phosphatidic acid pathway, and it is mainly associated with the liver and adipose tissue. All membrane-localized enzymes are coloured dark green in the image. First, dihydroxyacetone phosphate (or glycerone phosphate) from glycolysis is used by the cytosolic enzyme glycerol-3-phosphate dehydrogenase [NAD(+)] to synthesize sn-glycerol 3-phosphate. Second, the mitochondrial outer membrane enzyme glycerol-3-phosphate acyltransferase esterifies an acyl-group to the sn-1 position of sn-glycerol 3-phosphate to form 1-acyl-sn-glycerol 3-phosphate (lysophosphatidic acid or LPA). The next three steps are localized to the endoplasmic reticulum membrane. The enzyme 1-acyl-sn-glycerol-3-phosphate acyltransferase converts LPA into phosphatidic acid (1,2-diacyl-sn-glycerol 3-phosphate) by esterifying an acyl-group to the sn-2 position of the glycerol backbone. Next, magnesium-dependent phosphatidate phosphatase catalyzes the conversion of phosphatidic acid into diacylglycerol. Last, the enzyme diacylglycerol O-acyltransferase synthesizes triacylglycerol from diacylglycerol and a fatty acyl-CoA.

Steps:
1. NADH + Dihydroxyacetone phosphate + Hydrogen Ion => NAD + Glycerol 3-phosphate; enzyme: Glycerol-3-phosphate dehydrogenase [NAD(+)], cytoplasmic (GPD1)
2. Eicosadienoyl-CoA + Glycerol 3-phosphate => Coenzyme A + LPA(20:2(11Z,14Z)/0:0); enzyme: Glycerol-3-phosphate acyltransferase 1, mitochondrial (GPAM)
3. Oleoyl-CoA + LPA(20:2(11Z,14Z)/0:0) => Coenzyme A + PA(20:2(11Z,14Z)/18:1(9Z)); enzyme: 1-acyl-sn-glycerol-3-phosphate acyltransferase alpha (AGPAT1)
4. Water + PA(20:2(11Z,14Z)/18:1(9Z)) => DG(20:2(11Z,14Z)/18:1(9Z)/0:0) + Phosphate; enzyme: Phosphatidate phosphatase LPIN1 (LPIN1)
5. Clupanodonoyl-CoA + DG(20:2(11Z,14Z)/18:1(9Z)/0:0) => Coenzyme A + TG(20:2(11Z,14Z)/18:1(9Z)/22:5(7Z,10Z,13Z,16Z,19Z)); enzyme: Diacylglycerol O-acyltransferase 1 (DGAT1)

Linked pathways:
Glycolysis via Dihydroxyacetone phosphate

Proteins:
Glycerol-3-phosphate acyltransferase 1, mitochondrial (GPAM, Q9HCL2); Glycerol-3-phosphate dehydrogenase [NAD(+)], cytoplasmic (GPD1, P21695); 1-acyl-sn-glycerol-3-phosphate acyltransferase alpha (AGPAT1, Q99943); Diacylglycerol O-acyltransferase 1 (DGAT1, O75907); Phosphatidate phosphatase LPIN1 (LPIN1, Q14693)

Metabolites:
Clupanodonoyl-CoA; Coenzyme A; DG(20:2(11Z,14Z)/18:1(9Z)/0:0); Dihydroxyacetone phosphate; Eicosadienoyl-CoA; Glycerol 3-phosphate; Hydrogen Ion; LPA(20:2(11Z,14Z)/0:0); NAD; NADH; Oleoyl-CoA; PA(20:2(11Z,14Z)/18:1(9Z)); Phosphate; TG(20:2(11Z,14Z)/18:1(9Z)/22:5(7Z,10Z,13Z,16Z,19Z)); Water

References:
PMID 18238778, PMID 21873652, PMID 16214399, PMID 8944226, PMID 24549054, PMID 7772607, PMID 14702039, PMID 17974005